A KEGG organism pathway
Organism: Ectopseudomonas mendocina NK-01 (Prokaryotes > Bacteria > other Gammaproteobacteria > Ectopseudomonas)
The steps and any description are KEGG's general ones. This genome's genes are matched to them by orthology.

Reactions
* 1D-myo-Inositol 3-phosphate => myo-Inositol. 1D-myo-Inositol 3-phosphate + H2O <=> myo-Inositol + Orthophosphate (R01187, EC 3.1.3.25). Catalysed by myo-inositol-1(or 4)-monophosphatase: MDS_3780.
* Inositol 1-phosphate => myo-Inositol. Inositol 1-phosphate + H2O <=> myo-Inositol + Orthophosphate (R01185, EC 3.1.3.25). Catalysed by myo-inositol-1(or 4)-monophosphatase: MDS_3780.
* 3-Oxopropanoate => Acetyl-CoA. 3-Oxopropanoate + CoA + NAD+ <=> Acetyl-CoA + CO2 + NADH + H+ (R00705, EC 1.2.1.18, 1.2.1.27). Catalysed by malonate-semialdehyde dehydrogenase (acetylating) / methylmalonate-semialdehyde dehydrogenase: MDS_1433, MDS_4000.
* 3-Oxopropanoate => Acetyl-CoA. 3-Oxopropanoate + CoA + NADP+ <=> Acetyl-CoA + CO2 + NADPH + H+ (R00706, EC 1.2.1.18). Catalysed by malonate-semialdehyde dehydrogenase (acetylating) / methylmalonate-semialdehyde dehydrogenase: MDS_1433, MDS_4000.
* Glycerone phosphate => D-Glyceraldehyde 3-phosphate. D-Glyceraldehyde 3-phosphate <=> Glycerone phosphate (R01015, EC 5.3.1.1). Catalysed by triosephosphate isomerase (TIM): MDS_3917.
* myo-Inositol 4-phosphate => myo-Inositol. myo-Inositol 4-phosphate + H2O <=> myo-Inositol + Orthophosphate (R01186, EC 3.1.3.25). Catalysed by myo-inositol-1(or 4)-monophosphatase: MDS_3780.

This pathway is Inositol phosphate metabolism - Ectopseudomonas mendocina NK-01.
KEGG pathway pmk00562
Class: Metabolism > Carbohydrate metabolism
